AGORA2 Blautia torques ERR1022291: Reactions with no subsystem
Organism: Blautia torques ERR1022291
4 reactions and 8 genes.

- ADP [cytosol] + 4 H+ [extracellular space] + phosphate [cytosol] => ATP [cytosol] + H2O [cytosol] + 3 H+ [cytosol]. ATP synthase (four protons for one ATP) (EC 3.6.3.14), encoded by unknown gene and ERR1022291.contigs.RAST.CDS.2385 and unknown gene and ERR1022291.contigs.RAST.CDS.2383 and unknown gene and ERR1022291.contigs.RAST.CDS.2384 and unknown gene and ERR1022291.contigs.RAST.CDS.2382 and ERR1022291.contigs.RAST.CDS.2381.
- 2 H+ [cytosol] + 0.5 O2 [cytosol] + Ubiquinol-8 [cytosol] => H2O [cytosol] + 2 H+ [extracellular space] + Ubiquinone-8 [cytosol]. cytochrome oxidase bd (ubiquinol-8: 2 protons) (EC 1.10.3.14), encoded by unknown genes and (ERR1022291.contigs.RAST.CDS.2898 or ERR1022291.contigs.RAST.CDS.3178) and ERR1022291.contigs.RAST.CDS.3177.
- Reduced ferredoxin => Oxidized ferredoxin + Hydrogen in the cytosol. hydrogen:ferredoxin oxidoreductase (EC 1.12.7.2), no gene assigned.
- 0.0030965 10-Formyltetrahydrofolate + 0.0030965 2-Demethylmenaquinone 8 + 0.0030965 5-Methyltetrahydrofolate + 0.0030965 acyl carrier protein + 0.025011 Peptidoglycan polymer (n subunits) + 0.0030965 Adenosylcobalamin + 0.42793 L-alanine + 0.0030965 S-Adenosyl-L-methionine + 0.2467 L-arginine + 0.20083 L-asparagine + 0.20083 L-aspartate + 40.1102 ATP + 0.0030965 calcium(2+) + 0.0030965 Chloride + 0.010648 cardiolipin (tetraoctadecanoyl, n-C18:0) + 0.010648 cardiolipin (14-methyl-hexadecanoyl, anteiso-C17) + 0.010648 cardiolipin (15-methyl-hexadecanoyl, iso-C17) + 0.0030965 CoA + 0.0030965 Co2+ + 0.084104 CTP + 0.0030965 Cu2+ + 0.076147 L-cysteine + 0.018954 dATP + 0.01309 dCTP + 0.01309 dGTP + DNA replication + 0.018954 dTTP + 0.0030965 FAD + 0.0030965 Fe2+ + 0.0030965 Fe3+ + 0.21909 L-glutamine + 0.21909 L-glutamate + 0.50987 Glycine + 0.001806 glycerol teichoic acid (n=45), linked, unsubstituted + 0.001806 glycerol teichoic acid (n=45), linked, D-ala substituted + 0.001806 glycerol teichoic acid (n=45), linked, glucose substituted + 0.0030965 Reduced glutathione + 0.13541 GTP + 35.5403 H2O + 0.079264 L-histidine + 0.2418 L-isoleucine + 0.0030965 potassium + 0.37539 L-leucine + 0.28544 L-lysine + 0.1278 L-methionine + 0.0030965 magnesium + 0.0030965 Mn2+ + 0.0030965 Menaquinone 8 + 0.0030965 NAD+ + 0.0030965 NADP+ + 0.010648 phosphatidylethanolamine (dioctadecanoyl, n-C18:0) + 0.010648 Phosphatidylethanolamine (14-methyl-hexadecanoyl, anteiso-C17) + 0.010648 Phosphatidylethanolamine (15-methyl-hexadecanoyl, iso-C17) + 0.010648 Phosphatidylglycerol (dioctadecanoyl, n-C18:0) + 0.010648 Phosphatidylglycerol (14-methyl-hexadecanoyl, anteiso-C17) + 0.010648 Phosphatidylglycerol (15-methyl-hexadecanoyl, iso-C17) + 0.15452 L-phenylalanine + 0.0030965 Protoheme + 0.18435 L-proline + Protein biosynthesis + 0.0030965 Putrescine + 0.0030965 Pyridoxal 5-phosphate + 0.0030965 Ubiquinone-8 + 0.0030965 Riboflavin + RNA transcription + 0.17946 L-serine + 0.0030965 Siroheme + 0.0030965 sulfate + 0.0030965 Spermidine + 0.001885 minor teichoic acid (acetylgalactosamine glucose phosphate, n=30) + 0.0030965 5,6,7,8-Tetrahydrofolate + 0.0030965 Thiamine diphosphate + 0.21107 L-threonine + 0.047202 L-tryptophan + 0.12068 L-tyrosine + 0.025011 Undecaprenyl diphosphate + 0.090832 UTP + 0.35223 L-valine + 0.0030965 Zinc => 0.025011 Peptidoglycan polymer (n-1 subunits) + 40 ADP + 0.0030965 apoprotein + Produced biomass + 0.0030965 Cobinamide + 0.0030965 5,6-Dimethylbenzimidazole + 40 H+ + 39.9969 phosphate + 0.48461 Diphosphate in the cytosol. bio1, no gene assigned.